SRR9205791.asm1 (Gibbons-Lab/2021_microbiome_course_data): Valine, leucine and isoleucine degradation
Organism: an organism or community that the file does not name
9 reactions and 8 genes.
The model file names no subsystems; reactions are grouped by the subsystem or pathway that their identifiers have in BiGG, VMH, KEGG or MetaCyc, so a group may be only a fragment of its pathway.

- 3-Methylbut-2-enoyl-CoA + ATP + Bicarbonate -> 3-Methylglutaconyl-CoA + ADP + H+ + Phosphate in the cytosol. Methylcrotonoyl-CoA carboxylase (EC 6.4.1.4), encoded by k141_50_25 or (k141_50_23 and k141_50_25).
- 3-Methylglutaconyl-CoA + H2O <-> Hydroxymethylglutaryl CoA in the cytosol. Methylglutaconyl-CoA hydratase (EC 4.2.1.18), no gene assigned.
- 4-Methyl-2-oxopentanoate + CoA + NAD+ <-> CO2 + Isovaleryl-CoA + NADH in the cytosol. 2-oxoisovalerate dehydrogenase (acylating; 4-methyl-2-oxopentaoate) (EC 1.2.1.25), encoded by (k141_25_29 and k141_25_30) or (k141_25_29 and k141_26_178) or (k141_25_29 and k141_68_25) or (k141_25_29 and k141_25_30 and k141_26_178) or (k141_25_29 and k141_25_30 and k141_68_25).
- 3-Methyl-2-oxobutanoate + CoA + NAD+ -> CO2 + Isobutyryl-CoA + NADH in the cytosol. 2-oxoisovalerate dehydrogenase (acylating; 3-methyl-2-oxobutanoate) (EC 1.2.1.25), encoded by (k141_25_29 and k141_25_30) or (k141_25_29 and k141_26_178) or (k141_25_29 and k141_68_25) or (k141_25_29 and k141_25_30 and k141_26_178) or (k141_25_29 and k141_25_30 and k141_68_25).
- (S)-3-Methyl-2-oxopentanoate + CoA + NAD+ -> 2-Methylbutanoyl-CoA + CO2 + NADH in the cytosol. 2-oxoisovalerate dehydrogenase (acylating; 3-methyl-2-oxopentanoate) (EC 1.2.1.25), encoded by (k141_25_29 and k141_25_30) or (k141_25_29 and k141_26_178) or (k141_25_29 and k141_68_25) or (k141_25_29 and k141_25_30 and k141_26_178) or (k141_25_29 and k141_25_30 and k141_68_25).
- 2-Methylbutanoyl-CoA + FAD -> Trans-2-Methylbut-2-enoyl-CoA + FADH2 in the cytosol. 2-oxoisovalerate dehydrogenase (acylating; 3-methyl-2-oxopentanoate) (EC 1.3.99.3), no gene assigned.
- Trans-2-Methylbut-2-enoyl-CoA + H2O -> (S)-3-Hydroxy-2-methylbutyryl-CoA in the cytosol. 2 Methylprop 2 enoyl CoA  2 Methylbut 2 enoyl CoA (EC 4.2.1.17), encoded by k141_84_22.
- (S)-3-Hydroxy-2-methylbutyryl-CoA + NAD+ <-> 2-Methyl-3-acetoacetyl-CoA + H+ + NADH in the cytosol. 3 hydroxyacyl CoA dehydrogenase  2 Methylacetoacetyl CoA (EC 1.1.1.178, 1.1.1.35), encoded by k141_115_24.
- 2-Methyl-3-acetoacetyl-CoA + CoA -> Acetyl-CoA + Propanoyl-CoA in the cytosol. 2-Methylacetyl-CoA thiolase (EC 2.3.1.16, 2.3.1.9), no gene assigned.

Genes: k141_84_22, k141_115_24, k141_50_25, k141_50_23, k141_25_29, k141_25_30, k141_26_178, k141_68_25